Propanoate metabolism in Escherichia coli FDA505
Subsystem of AGORA2 Escherichia coli FDA505, a genome-scale metabolic model of Escherichia coli FDA505, version 2.01. It holds 18 reactions and 32 genes.

1. 2-Hydroxybutyrate:NAD+ Oxidoreductase (2HBO), EC 1.1.1.27
   2-Hydroxybutyrate + NAD+ <-> 2-Oxobutanoate + H+ + NADH  (cytosol)
   Genes: ECFDA505_RS04165

2. 2-Oxobutanoate formate lyase (OBTFL), EC 2.3.1.54
   2-Oxobutanoate + CoA -> Formate + Propanoyl-CoA  (cytosol)
   Genes: (ECFDA505_RS06745 or ECFDA505_RS02300) or ECFDA505_RS06745

3. 2-Methylcitrate Synthase (MCITS), EC 2.3.3.5
   H2O + Oxaloacetate + Propanoyl-CoA -> 2-methylcitrate(3-) + CoA + H+  (cytosol)
   Genes: (ECFDA505_RS22790 or WP_001285914.1) or ECFDA505_RS02030

4. 2-methylcitrate dehydratase (MCITD), EC 4.2.1.79
   2-methylcitrate(3-) -> (Z)-but-2-ene-1,2,3-tricarboxylate + H2O  (cytosol)
   Genes: WP_001275870.1 or ECFDA505_RS22785

5. 2-methylisocitrate dehydratase (MICITD), EC 4.2.1.99
   (Z)-but-2-ene-1,2,3-tricarboxylate + H2O -> (2S,3R)-3-hydroxybutane-1,2,3-tricarboxylate  (cytosol)

6. methylisocitrate lyase (MCITL2), EC 4.1.3.30
   (2S,3R)-3-hydroxybutane-1,2,3-tricarboxylate <-> Pyruvate + Succinate  (cytosol)
   Genes: WP_000052201.1 or ECFDA505_RS22795

7. Malonyl CoA pyruvate carboxytransferase (MALCOAPYRCT)
   Malonyl-CoA + Pyruvate <-> Acetyl-CoA + Oxaloacetate  (cytosol)
   Genes: ECFDA505_RS00850

8. S 2 Methyl 3 oxopropanoyl CoA pyruvate carboxyltransferase (PYRCT)
   (S)-methylmalonyl-CoA(5-) + Pyruvate <-> Oxaloacetate + Propanoyl-CoA  (cytosol)
   Genes: ECFDA505_RS00850

9. Propanoyl-CoA:acetyl-CoA C-acyltransferase (PPCOACAT)
   choloyl-CoA(4-) + Propanoyl-CoA <-> 3alpha,7alpha,12alpha-trihydroxy-24-oxo-5beta-cholestan-26-oyl-CoA(4-) + CoA  (cytosol)
   Genes: ECFDA505_RS22745 or WP_001301800.1

10. Phosphate acetyltransferase (PTA2), EC 2.3.1.8
   phosphate + Propanoyl-CoA -> CoA + Propanoyl phosphate  (cytosol)
   Genes: ECFDA505_RS10805 or WP_000086716.1 or WP_000582946.1

11. Propionate kinase (PPAKr), EC 2.7.2.1
   ADP + Propanoyl phosphate <-> ATP + Propionate  (cytosol)
   Genes: (ECFDA505_RS10810 or ECFDA505_RS06740 or WP_000095707.1) or (WP_001301837.1 or ECFDA505_RS06740) or (WP_001301837.1 or ECFDA505_RS06740)

12. Acetate Coenzyme A Ligase (ADP-Forming) (ACCOAL), EC 6.2.1.13
   ATP + CoA + Propionate -> ADP + phosphate + Propanoyl-CoA  (cytosol)
   Genes: (ECFDA505_RS22780 or WP_000010271.1) and (WP_000078217.1 or ECFDA505_RS01720)

13. Acetyl Coenzyme A Synthase (Propionate) (ACS2), EC 6.2.1.17
   ATP + CoA + Propionate -> AMP + Propanoyl-CoA + Diphosphate  (cytosol)
   Genes: WP_000010271.1 or ECFDA505_RS22780

14. 3-Hydroxypropionate Dehydrogenase (3HPPD), EC 1.1.1.59
   3-hydroxypropionate + NAD+ <-> H+ + 3-oxopropanoate + NADH  (cytosol)
   Genes: ECFDA505_RS15170

15. 3-Oxopropanoate:NADP+ oxidoreductase (decarboxylating, CoA-acetylating) (MMSAD5)
   CoA + 3-oxopropanoate + NADP+ <-> H+ + Malonyl-CoA + NADPH  (cytosol)
   Genes: WP_000799956.1 or ECFDA505_RS05360

16. Acetoacetyl Coenzyme A:Acetate Coa-Transferase (AACOAT), EC 6.2.1.16
   Acetoacetate + ATP + CoA -> Acetoacetyl-CoA + AMP + Diphosphate  (cytosol)
   Genes: unknown gene and (WP_000954308.1 or ECFDA505_RS13575)

17. ATP:branched-chain-fatty-acid 1-phosphotransferase (BFAPT)
   ATP + H+ + Isobutyrate, 2-Methylpropanoate <-> 2-Methylpropanoyl phosphate + ADP  (cytosol)
   Genes: WP_001290322.1

18. Methylmalonyl-CoA mutase (MMM2r), EC 5.4.99.2
   Succinyl-CoA <-> (R)-methylmalonyl-CoA(5-)  (cytosol)
   Genes: WP_000064252.1 or ECFDA505_RS07725

Genes: ECFDA505_RS04165, ECFDA505_RS15170, WP_000954308.1, ECFDA505_RS13575, ECFDA505_RS22780, WP_000010271.1, WP_000078217.1, ECFDA505_RS01720, WP_001290322.1, ECFDA505_RS00850, WP_001275870.1, ECFDA505_RS22785, WP_000052201.1, ECFDA505_RS22795, ECFDA505_RS22790, WP_001285914.1, ECFDA505_RS02030, WP_000064252.1, ECFDA505_RS07725, WP_000799956.1, ECFDA505_RS05360, ECFDA505_RS06745, ECFDA505_RS02300, ECFDA505_RS10810, ECFDA505_RS06740, WP_000095707.1, WP_001301837.1, ECFDA505_RS22745, WP_001301800.1, ECFDA505_RS10805, WP_000086716.1, WP_000582946.1